De Novo Triacylglycerol Biosynthesis TG(16:1(9Z)/22:1(13Z)/22:1(13Z)) (SMP0089777, PW090797)

Organism: Rattus norvegicus
Category: Metabolic
Propagated by homology from PW022283

Description:
A triglyceride (TG, triacylglycerol, TAG, or triacylglyceride) is an ester derived from glycerol and three fatty acids. Triglycerides are the main constituents of body fat in humans and other animals, as well as vegetable fat. They are also present in the blood to enable the bidirectional transference of adipose fat and blood glucose from the liver, and are a major component of human skin oils (Wikipedia). De novo biosynthesis of triglycerides is also known as the phosphatidic acid pathway, and it is mainly associated with the liver and adipose tissue. All membrane-localized enzymes are coloured dark green in the image. First, dihydroxyacetone phosphate (or glycerone phosphate) from glycolysis is used by the cytosolic enzyme glycerol-3-phosphate dehydrogenase [NAD(+)] to synthesize sn-glycerol 3-phosphate. Second, the mitochondrial outer membrane enzyme glycerol-3-phosphate acyltransferase esterifies an acyl-group to the sn-1 position of sn-glycerol 3-phosphate to form 1-acyl-sn-glycerol 3-phosphate (lysophosphatidic acid or LPA). The next three steps are localized to the endoplasmic reticulum membrane. The enzyme 1-acyl-sn-glycerol-3-phosphate acyltransferase converts LPA into phosphatidic acid (1,2-diacyl-sn-glycerol 3-phosphate) by esterifying an acyl-group to the sn-2 position of the glycerol backbone. Next, magnesium-dependent phosphatidate phosphatase catalyzes the conversion of phosphatidic acid into diacylglycerol. Last, the enzyme diacylglycerol O-acyltransferase synthesizes triacylglycerol from diacylglycerol and a fatty acyl-CoA.

Proteins:
Glycerol-3-phosphate dehydrogenase [NAD(+)] (Gpd1l, D3ZAP9); Glycerol-3-phosphate acyltransferase 2, mitochondrial (Gpat2, D3ZI76); 1-acylglycerol-3-phosphate O-acyltransferase 1; Lipin 2; Diacylglycerol O-acyltransferase 1 (Dgat1, Q9ERM3)

Metabolites:
Coenzyme A; DG(16:1(9Z)/22:1(13Z)/0:0); Dihydroxyacetone phosphate; Erucoyl-CoA; Glycerol 3-phosphate; Hydrogen Ion; LPA(16:1(9Z)/0:0); NAD; NADH; PA(16:1(9Z)/22:1(13Z)); Palmitoleyl-CoA; Phosphate; TG(16:1(9Z)/22:1(13Z)/22:1(13Z)); Water

Reactions:
1. NADH + Dihydroxyacetone phosphate + Hydrogen Ion => NAD + Glycerol 3-phosphate; enzyme: Glycerol-3-phosphate dehydrogenase [NAD(+)], cytoplasmic (Gpd1l)
2. Palmitoleyl-CoA + Glycerol 3-phosphate => Coenzyme A + LPA(16:1(9Z)/0:0); enzyme: Glycerol-3-phosphate acyltransferase 2, mitochondrial (Gpat2)
3. Transport: LPA(16:1(9Z)/0:0) [Mitochondrial Outer Membrane] => LPA(16:1(9Z)/0:0) [Endoplasmic Reticulum Membrane]
4. LPA(16:1(9Z)/0:0) + Erucoyl-CoA => Coenzyme A + PA(16:1(9Z)/22:1(13Z)); enzyme: 1-acylglycerol-3-phosphate O-acyltransferase 1
5. Water + PA(16:1(9Z)/22:1(13Z)) => DG(16:1(9Z)/22:1(13Z)/0:0) + Phosphate; enzyme: Lipin 2
6. DG(16:1(9Z)/22:1(13Z)/0:0) + Erucoyl-CoA => Coenzyme A + TG(16:1(9Z)/22:1(13Z)/22:1(13Z)); enzyme: Diacylglycerol O-acyltransferase (Dgat1)

Linked pathways:
Glycolysis via Dihydroxyacetone phosphate